Valine, leucine and isoleucine degradation in an organism or community that the file does not name
Subsystem of gapfilled_cpd11461_c0 (C-CoMP-STC/GEM-mit1002), a genome-scale metabolic model of an organism or community that the file does not name. It holds 23 reactions and 19 genes.
The model file names no subsystems; reactions are grouped by the subsystem or pathway that their identifiers have in BiGG, VMH, KEGG or MetaCyc, so a group may be only a fragment of its pathway.

- NAD + 2-methyl-3-hydroxy-butyryl-CoA <=> NADH + H+ + 2-Methylacetoacetyl-CoA in the cytosol. (2S,3S)-3-hydroxy-2-methylbutanoyl-CoA:NAD+ oxidoreductase (EC 1.1.1.178, 1.1.1.35), encoded by 1681 or 1248 or 555.
- Acetyl-CoA + Propionyl-CoA <=> CoA + 2-Methylacetoacetyl-CoA in the cytosol. acetyl-CoA:propanoyl-CoA 2-C-acetyltransferase (EC 2.3.1.16, 2.3.1.9), encoded by 1682 or 554 or 1247.
- Dihydrolipoamide + Isobutyryl-CoA <=> CoA + S-(2-Methylpropionyl)-dihydrolipoamide in the cytosol. 2-methylpropanoyl-CoA:enzyme N6-(dihydrolipoyl)lysine S-(2-methylpropanoyl)transferase (EC 2.3.1.168), encoded by 1935.
- Lipoamide + 2-Methyl-1-hydroxypropyl-TPP <=> TPP + S-(2-Methylpropionyl)-dihydrolipoamide in the cytosol. rxn07431 (EC 1.2.4.4), encoded by 1934 and 1933.
- TPP + H+ + 3MOP => CO2 + 2-Methyl-1-hydroxybutyl-TPP in the cytosol. rxn07434 (EC 1.2.4.4), encoded by 1934 and 1933.
- Lipoamide + 2-Methyl-1-hydroxybutyl-TPP <=> TPP + S-(2-Methylbutanoyl)-dihydrolipoamide-E in the cytosol. rxn07435 (EC 1.2.4.4), encoded by 1934 and 1933.
- Lipoamide + 3-Methyl-1-hydroxybutyl-TPP <=> TPP + S-(3-Methylbutanoyl)-dihydrolipoamide-E in the cytosol. rxn07433 (EC 1.2.4.4), encoded by 1934 and 1933.
- TPP + H+ + 3-Methyl-2-oxobutanoate => CO2 + 2-Methyl-1-hydroxypropyl-TPP in the cytosol. rxn07430 (EC 1.2.4.4), encoded by 1934 and 1933.
- TPP + H+ + 4MOP => CO2 + 3-Methyl-1-hydroxybutyl-TPP in the cytosol. rxn07432 (EC 1.2.4.4), encoded by 1934 and 1933.
- Dihydrolipoamide + Isovaleryl-CoA <=> CoA + S-(3-Methylbutanoyl)-dihydrolipoamide-E in the cytosol. 3-methylbutanoyl-CoA:enzyme N6-(dihydrolipoyl)lysine S-(3-methylbutanoyl)transferase (EC 2.3.1.168), encoded by 1935.
- Dihydrolipoamide + 2-Methylbutyryl-CoA <=> CoA + S-(2-Methylbutanoyl)-dihydrolipoamide-E in the cytosol. (S)-2-methylbutanoyl-CoA:enzyme N6-(dihydrolipoyl)lysine S-(2-methylbutanoyl)transferase (EC 2.3.1.168), encoded by 1935.
- HMG-CoA <=> H2O + 3-Methylglutaconyl-CoA in the cytosol. (S)-3-Hydroxy-3-methylglutaryl-CoA hydro-lyase (trans-3-methylglutaconyl-CoA-forming) (EC 4.2.1.18), encoded by 1603.
- 2-Oxoglutarate + L-Isoleucine <=> L-Glutamate + 3MOP in the cytosol. L-Isoleucine:2-oxoglutarate aminotransferase (EC 2.6.1.42), encoded by 359.
- 2-Oxoglutarate + L-Valine <=> L-Glutamate + 3-Methyl-2-oxobutanoate in the cytosol. L-Valine:2-oxoglutarate aminotransferase (EC 2.6.1.42, 2.6.1.6), encoded by 359.
- 2-Oxoglutarate + L-Leucine <=> L-Glutamate + 4MOP in the cytosol. L-Leucine:2-oxoglutarate aminotransferase (EC 2.6.1.42, 2.6.1.6, 2.6.1.67), encoded by 359.
- H2O + NAD + L-Leucine <=> NADH + NH3 + H+ + 4MOP in the cytosol. L-leucine:NAD+ oxidoreductase(deaminating) (EC 1.4.1.9), encoded by 1120.
- H2O + NAD + L-Valine <=> NADH + NH3 + H+ + 3-Methyl-2-oxobutanoate in the cytosol. L-Valine:NAD+ oxidoreductase(deaminating) (EC 1.4.1.-, 1.4.1.23, 1.4.1.9), encoded by 1120.
- H2O + Methacrylyl-CoA <=> (S)-3-Hydroxyisobutyryl-CoA in the cytosol. (S)-3-Hydroxyisobutyryl-CoA hydro-lyase (EC 4.2.1.17), encoded by 1273 or 555 or 2174 or 1681 or 1248 or 2481.
- H2O + (S)-3-Hydroxyisobutyryl-CoA => CoA + H+ + 3-Hydroxyisobutyrate in the cytosol. (S)-3-Hydroxyisobutyryl-CoA hydrolase (EC 3.1.2.4), encoded by 1900.
- 2-methyl-3-hydroxy-butyryl-CoA <=> H2O + Tiglyl-CoA in the cytosol. (2S,3S)-3-Hydroxy-2-methylbutanoyl-CoA hydro-liase (EC 4.2.1.17), encoded by 1273 or 555 or 2174 or 1681 or 1248 or 2481.
- FADH2 + Dimethylacryloyl-CoA => FAD + H+ + Isovaleryl-CoA in the cytosol. 3-Methylbutanoyl-CoA:(acceptor) 2,3-oxidoreductase (EC 1.3.8.4, 1.3.99.10, 1.3.99.3), encoded by 1605.
- ATP + H2CO3 + Dimethylacryloyl-CoA => ADP + Phosphate + H+ + 3-Methylglutaconyl-CoA in the cytosol. 3-Methylcrotonoyl-CoA:carbon-dioxide ligase (ADP-forming) (EC 6.4.1.4), encoded by 1604 or 1602.
- ATP + Propionyl-CoA + H2CO3 => ADP + Phosphate + H+ + D-methylmalonyl-CoA in the cytosol. Propanoyl-CoA:carbon-dioxide ligase (ADP-forming) (EC 6.4.1.3), no gene assigned.

Genes: 1934, 1933, 1900, 1681, 1248, 555, 1935, 1603, 359, 1120, 1273, 2174, 2481, 1605, 1604, 1602, 1682, 554, 1247